A KEGG organism pathway
Organism: Streptomyces sp. ICC1 (Prokaryotes > Bacteria > Actinomycetota > Streptomyces)
The steps and any description are KEGG's general ones. This genome's genes are matched to them by orthology.
Only part of this genome's gene assignments is listed here.

## Reaction sequence 1 (genes listed for only part of it)
1. D-Fructose 6-phosphate + D-Glyceraldehyde 3-phosphate <=> D-Erythrose 4-phosphate + D-Xylulose 5-phosphate (R01067, EC 2.2.1.1). Catalysed by transketolase: DRB96_21960.
2. D-Erythrose 4-phosphate + D-Fructose 6-phosphate <=> Sedoheptulose 7-phosphate + D-Glyceraldehyde 3-phosphate. Sedoheptulose 7-phosphate + D-Glyceraldehyde 3-phosphate <=> D-Erythrose 4-phosphate + D-Fructose 6-phosphate (R08575, EC 2.2.1.2). Catalysed by transaldolase: tal (DRB96_20385), tal (DRB96_23040).
3. Sedoheptulose 7-phosphate + D-Glyceraldehyde 3-phosphate <=> D-Ribose 5-phosphate + D-Xylulose 5-phosphate (R01641, EC 2.2.1.1). Catalysed by transketolase: DRB96_21960.
4. D-Xylulose 5-phosphate <=> D-Ribulose 5-phosphate. D-Ribulose 5-phosphate <=> D-Xylulose 5-phosphate (R01529, EC 5.1.3.1). Catalysed by ribulose-phosphate 3-epimerase: rpe (DRB96_37735).
5. D-Ribulose 5-phosphate <=> D-Ribose 5-phosphate. Reaction R01056.

## Reaction sequence 2
1. Oxaloacetate + Acetyl-CoA <=> Citrate. Citrate + CoA <=> Acetyl-CoA + H2O + Oxaloacetate (R00351, EC 2.3.3.1). Catalysed by citrate synthase: DRB96_37765.
2. Citrate => Isocitrate. Citrate <=> cis-Aconitate + H2O (R01325, EC 4.2.1.3). Catalysed by aconitate hydratase A / 2-methylisocitrate dehydratase: acnA (DRB96_05865). Then: Isocitrate <=> cis-Aconitate + H2O (R01900, EC 4.2.1.3). Catalysed by aconitate hydratase A / 2-methylisocitrate dehydratase: acnA. Alternatively: Citrate <=> Isocitrate (R01324, EC 4.2.1.3). Catalysed by aconitate hydratase A / 2-methylisocitrate dehydratase: acnA.
3. Isocitrate => 2-Oxoglutarate. Isocitrate + NADP+ <=> Oxalosuccinate + NADPH + H+ (R01899, EC 1.1.1.42). Catalysed by isocitrate dehydrogenase: DRB96_35050. Then: Oxalosuccinate <=> 2-Oxoglutarate + CO2 (R00268, EC 1.1.1.42). Catalysed by isocitrate dehydrogenase: DRB96_35050. Alternatively: Isocitrate + NADP+ <=> 2-Oxoglutarate + CO2 + NADPH + H+ (R00267, EC 1.1.1.42). Catalysed by isocitrate dehydrogenase: DRB96_35050.

## Reaction sequence 3 (genes listed for only part of it)
1. CO2 + D-Ribulose 1,5-bisphosphate => 3-Phospho-D-glycerate. Reaction R00024.
2. 3-Phospho-D-glycerate <=> 3-Phospho-D-glyceroyl phosphate. ATP + 3-Phospho-D-glycerate <=> ADP + 3-Phospho-D-glyceroyl phosphate (R01512, EC 2.7.2.3). Catalysed by phosphoglycerate kinase: pgk (DRB96_20425).
3. 3-Phospho-D-glyceroyl phosphate <=> D-Glyceraldehyde 3-phosphate. Reaction R01061 or R01063.
4. D-Glyceraldehyde 3-phosphate <=> Glycerone phosphate. Reaction R01015.
5. D-Glyceraldehyde 3-phosphate + Glycerone phosphate <=> D-Fructose 1,6-bisphosphate. D-Fructose 1,6-bisphosphate <=> Glycerone phosphate + D-Glyceraldehyde 3-phosphate (R01068, EC 4.1.2.13). Catalysed by fructose-bisphosphate aldolase, class II: DRB96_09075.
6. D-Fructose 1,6-bisphosphate => D-Fructose 6-phosphate. D-Fructose 1,6-bisphosphate + H2O <=> D-Fructose 6-phosphate + Orthophosphate (R00762, EC 3.1.3.11). Catalysed by fructose-1,6-bisphosphatase II: glpX (DRB96_04215).
7. D-Fructose 6-phosphate + D-Glyceraldehyde 3-phosphate <=> D-Erythrose 4-phosphate + D-Xylulose 5-phosphate. Reaction R01067 (DRB96_21960), as in step 1 of reaction sequence 1.
8. D-Erythrose 4-phosphate + Glycerone phosphate => Sedoheptulose 1,7-bisphosphate. Sedoheptulose 1,7-bisphosphate <=> Glycerone phosphate + D-Erythrose 4-phosphate (R01829, EC 4.1.2.13). Catalysed by fructose-bisphosphate aldolase, class II: DRB96_09075.
9. From the product of step 7: D-Erythrose 4-phosphate + D-Fructose 6-phosphate <=> Sedoheptulose 7-phosphate + D-Glyceraldehyde 3-phosphate. Reaction R08575 (tal), as in step 2 of reaction sequence 1.
10. From the product of step 8: Sedoheptulose 1,7-bisphosphate => Sedoheptulose 7-phosphate. Reaction R01845.
11. Sedoheptulose 7-phosphate + D-Glyceraldehyde 3-phosphate <=> D-Ribose 5-phosphate + D-Xylulose 5-phosphate. Reaction R01641 (DRB96_21960), as in step 3 of reaction sequence 1.
12. D-Ribose 5-phosphate <=> D-Ribulose 5-phosphate. Reaction R01056.
13. From the product of step 11: D-Xylulose 5-phosphate <=> D-Ribulose 5-phosphate. Reaction R01529 (rpe), as in step 4 of reaction sequence 1.
14. D-Ribulose 5-phosphate => D-Ribulose 1,5-bisphosphate. Reaction R01523.

## Reaction sequence 4 (genes listed for only part of it)
1. beta-D-Glucose 6-phosphate => D-Glucono-1,5-lactone 6-phosphate. beta-D-Glucose 6-phosphate + NADP+ <=> D-Glucono-1,5-lactone 6-phosphate + NADPH + H+ (R02736, EC 1.1.1.363, 1.1.1.49). Catalysed by glucose-6-phosphate 1-dehydrogenase: DRB96_20390. Alternatively: beta-D-Glucose 6-phosphate + NAD+ <=> D-Glucono-1,5-lactone 6-phosphate + NADH + H+ (R10907, EC 1.1.1.363). Catalysed by glucose-6-phosphate 1-dehydrogenase: DRB96_20390.
2. D-Glucono-1,5-lactone 6-phosphate => 6-Phospho-D-gluconate. D-Glucono-1,5-lactone 6-phosphate + H2O <=> 6-Phospho-D-gluconate (R02035, EC 3.1.1.31). Catalysed by 6-phosphogluconolactonase: pgl (DRB96_20400).
3. 6-Phospho-D-gluconate => D-Ribulose 5-phosphate. Reaction R01528 or R10221.
4. D-Ribulose 5-phosphate <=> D-Xylulose 5-phosphate. Reaction R01529 (rpe), as in step 4 of reaction sequence 1.
5. From the product of step 3: D-Ribulose 5-phosphate <=> D-Ribose 5-phosphate. Reaction R01056.
6. D-Ribose 5-phosphate + D-Xylulose 5-phosphate <=> Sedoheptulose 7-phosphate + D-Glyceraldehyde 3-phosphate. Reaction R01641 (DRB96_21960), as in step 3 of reaction sequence 1.
7. Sedoheptulose 7-phosphate + D-Glyceraldehyde 3-phosphate <=> D-Erythrose 4-phosphate + D-Fructose 6-phosphate. Reaction R08575 (tal), as in step 2 of reaction sequence 1.
8. D-Erythrose 4-phosphate + D-Xylulose 5-phosphate <=> D-Fructose 6-phosphate + D-Glyceraldehyde 3-phosphate. Reaction R01067 (DRB96_21960), as in step 1 of reaction sequence 1.
9. D-Fructose 6-phosphate <=> alpha-D-Glucose 6-phosphate. Reaction R13199.
10. alpha-D-Glucose 6-phosphate => beta-D-Glucose 6-phosphate. Reaction R02739.

## Reaction sequence 5 (genes listed for only part of it)
1. Glycine + Lipoylprotein => [Protein]-S8-aminomethyldihydrolipoyllysine + CO2. Reaction R03425.
2. [Protein]-S8-aminomethyldihydrolipoyllysine + Tetrahydrofolate <=> Dihydrolipoylprotein + 5,10-Methylenetetrahydrofolate + Ammonia (R04125, EC 2.1.2.10). Catalysed by glycine cleavage system T protein (aminomethyltransferase): gcvT (DRB96_35675).
3. Dihydrolipoylprotein => Lipoylprotein. Dihydrolipoylprotein + NAD+ <=> Lipoylprotein + NADH + H+ (R03815, EC 1.8.1.4). Catalysed by dihydrolipoyl dehydrogenase: lpdA (DRB96_01465).
4. From the substrate of step 2: Glycine + Tetrahydrofolate => Ammonia + 5,10-Methylenetetrahydrofolate. Glycine + Tetrahydrofolate + NAD+ <=> 5,10-Methylenetetrahydrofolate + Ammonia + CO2 + NADH + H+ (R01221, EC 1.4.1.27). Catalysed by dihydrolipoyl dehydrogenase: lpdA; glycine cleavage system T protein (aminomethyltransferase): gcvT; glycine cleavage system H protein: gcvH (DRB96_35680).

## Reaction sequence 6 (genes listed for only part of it)
1. Propanoyl-CoA => (S)-Methylmalonyl-CoA. Reaction R01859.
2. (S)-Methylmalonyl-CoA => (R)-Methylmalonyl-CoA. (R)-Methylmalonyl-CoA <=> (S)-Methylmalonyl-CoA (R02765, EC 5.1.99.1). Catalysed by methylmalonyl-CoA/ethylmalonyl-CoA epimerase: mce (DRB96_22190).
3. (R)-Methylmalonyl-CoA <=> Succinyl-CoA (R00833, EC 5.4.99.2). Catalysed by methylmalonyl-CoA mutase: DRB96_04910.

## Further reactions
* Succinate <=> Fumarate. Quinone + Succinate <=> Hydroquinone + Fumarate (R02164, EC 1.3.5.1). Catalysed by succinate dehydrogenase iron-sulfur subunit: DRB96_02205.
* Fumarate <=> (S)-Malate. (S)-Malate <=> Fumarate + H2O (R01082, EC 4.2.1.2). Catalysed by fumarate hydratase, class II: aspA (DRB96_04180).
* Acetoacetyl-CoA <=> Acetyl-CoA. 2 Acetyl-CoA <=> CoA + Acetoacetyl-CoA (R00238, EC 2.3.1.9). Catalysed by acetyl-CoA C-acetyltransferase: DRB96_22195.
* (2S)-Ethylmalonyl-CoA <=> (2R)-Ethylmalonyl-CoA (R09979, EC 5.1.99.1). Catalysed by methylmalonyl-CoA/ethylmalonyl-CoA epimerase: mce.
* Phosphoenolpyruvate => Pyruvate. ATP + Pyruvate <=> ADP + Phosphoenolpyruvate (R00200, EC 2.7.1.40). Catalysed by pyruvate kinase: pyk (DRB96_20545), pyk (DRB96_29985).
* Hydrogen peroxide => Oxygen. 2 Hydrogen peroxide <=> Oxygen + 2 H2O (R00009, EC 1.11.1.6). Catalysed by catalase: DRB96_04165, DRB96_07980.
* Glycine => L-Serine. 5,10-Methylenetetrahydrofolate + Glycine + H2O <=> Tetrahydrofolate + L-Serine (R00945, EC 2.1.2.1). Catalysed by glycine hydroxymethyltransferase: DRB96_35685.
* Acetate => Acetyl-CoA. ATP + Acetate + CoA <=> AMP + Diphosphate + Acetyl-CoA (R00235, EC 6.2.1.1). Catalysed by acetyl-CoA synthetase: DRB96_08550.
* 5,10-Methylenetetrahydrofolate => 5-Methyltetrahydrofolate. 5-Methyltetrahydrofolate + NAD+ <=> 5,10-Methylenetetrahydrofolate + NADH + H+ (R07168, EC 1.5.1.54). Catalysed by methylenetetrahydrofolate reductase (NADH): metF (DRB96_20020), metF (DRB96_29735).
* 3-Oxopropanoate => Acetyl-CoA. 3-Oxopropanoate + CoA + NAD+ <=> Acetyl-CoA + CO2 + NADH + H+ (R00705, EC 1.2.1.18, 1.2.1.27). Catalysed by malonate-semialdehyde dehydrogenase (acetylating) / methylmalonate-semialdehyde dehydrogenase: mmsA (DRB96_09635).
* 3-Oxopropanoate => Acetyl-CoA. 3-Oxopropanoate + CoA + NADP+ <=> Acetyl-CoA + CO2 + NADPH + H+ (R00706, EC 1.2.1.18). Catalysed by malonate-semialdehyde dehydrogenase (acetylating) / methylmalonate-semialdehyde dehydrogenase: mmsA.
* 3-Phosphonooxypyruvate => O-Phospho-L-serine. O-Phospho-L-serine + 2-Oxoglutarate <=> 3-Phosphonooxypyruvate + L-Glutamate (R04173, EC 2.6.1.52). Catalysed by phosphoserine aminotransferase: serC (DRB96_19650).
* (Z)-But-2-ene-1,2,3-tricarboxylate <=> (2S,3R)-3-Hydroxybutane-1,2,3-tricarboxylate. (2S,3R)-3-Hydroxybutane-1,2,3-tricarboxylate <=> (Z)-But-2-ene-1,2,3-tricarboxylate + H2O (R04425, EC 4.2.1.99). Catalysed by aconitate hydratase A / 2-methylisocitrate dehydratase: acnA.
* Pyruvate => Acetyl-CoA. Pyruvate + CoA + NAD+ <=> Acetyl-CoA + CO2 + NADH + H+ (R00209, EC 1.2.1.104). Catalysed by pyruvate dehydrogenase E1 component: aceE (DRB96_00620), aceE (DRB96_01480); dihydrolipoyl dehydrogenase: lpdA; pyruvate dehydrogenase E2 component (dihydrolipoyllysine-residue acetyltransferase): sucB (DRB96_01470).
* Crotonoyl-CoA => Butanoyl-CoA. Butanoyl-CoA + NADP+ <=> Crotonoyl-CoA + NADPH + H+ (R09738, EC 1.3.1.86). Catalysed by crotonyl-CoA reductase: ccrA (DRB96_25090).
* 2-Oxoglutarate => Succinyl-CoA. 2-Oxoglutarate + CoA + NAD+ <=> Succinyl-CoA + CO2 + NADH + H+ (R08549, EC 1.2.1.105). Catalysed by dihydrolipoyl dehydrogenase: lpdA; multifunctional 2-oxoglutarate metabolism enzyme: kgd (DRB96_20860).
* D-Gluconic acid => 6-Phospho-D-gluconate. ATP + D-Gluconic acid <=> ADP + 6-Phospho-D-gluconate (R01737, EC 2.7.1.12). Catalysed by gluconokinase: DRB96_40755.
* Formaldehyde => Formate. S-(Hydroxymethyl)glutathione + NAD+ <=> S-Formylglutathione + NADH + H+ (R06983, EC 1.1.1.284). Catalysed by S-(hydroxymethyl)glutathione dehydrogenase / alcohol dehydrogenase: DRB96_30880.

The pathway described above: Carbon metabolism - Streptomyces sp. ICC1
KEGG pathway stii01200
Class: Pathway map

Carbon metabolism is the most basic aspect of life. This map presents an overall view of central carbon metabolism, where the number of carbons is shown for each compound denoted by a circle, excluding a cofactor (CoA, CoM, THF, or THMPT) that is replaced by an asterisk. The map contains carbon utilization pathways of glycolysis (map00010), pentose phosphate pathway (map00030), and citrate cycle (map00020), and six known carbon fixation pathways (map00710 and map00720) as well as some pathways of methane metabolism (map00680). The six carbon fixation pathways are: (1) reductive pentose phosphate cycle (Calvin cycle) in plants and cyanobacteria that perform oxygenic photosynthesis, (2) reductive citrate cycle in photosynthetic green sulfur bacteria and some chemolithoautotrophs, (3) 3-hydroxypropionate bi-cycle in photosynthetic green nonsulfur bacteria, two variants of 4-hydroxybutyrate pathways in Crenarchaeota called (4) hydroxypropionate-hydroxybutyrate cycle and (5) dicarboxylate-hydroxybutyrate cycle, and (6) reductive acetyl-CoA pathway in methanogenic bacteria.

## Modules complete in this genome
* Citrate cycle, first carbon oxidation, oxaloacetate => 2-oxoglutarate (M00010)
* Citrate cycle, second carbon oxidation, 2-oxoglutarate => oxaloacetate (M00011)
* Glyoxylate cycle (M00012)
* Glycolysis, core module involving three-carbon compounds (M00002)
* Glycolysis (Embden-Meyerhof pathway), glucose => pyruvate (M00001)
* Pentose phosphate pathway, non-oxidative phase, fructose-6P => ribose-5P (M00007)
* Pyruvate oxidation, pyruvate => acetyl-CoA (M00307)
